Glutathione metabolism in Streptococcus criceti
Subsystem of Streptococcus_criceti_MAG_01_testmultiplegenomes (TheMEMOLab/SalmonMicrobialGenomeAtlas_SMGA), a genome-scale metabolic model of Streptococcus criceti. It holds 5 reactions and 5 genes.
The model file names no subsystems; reactions are grouped by the subsystem or pathway that their identifiers have in BiGG, VMH, KEGG or MetaCyc, so a group may be only a fragment of its pathway.

1. L cysteinylglycine dipeptidase (R_rxn00650), EC 3.4.11.1, 3.4.11.2, 3.4.11.23
   H2O + Cys Gly ⇌ Glycine + L-Cysteine  (cytosol)
   Genes: Streptococcus_criceti_MAG_01__testmultiplegenomes.RAST.CDS.1963 or Streptococcus_criceti_MAG_01__testmultiplegenomes.RAST.CDS.1701

2. L glutamate L cysteine gamma ligase ADP forming (R_rxn00646), EC 6.3.2.2
   ATP + L-Glutamate + L-Cysteine → H+ + ADP + Phosphate + Gamma-L-Glutamyl-L-cysteine  (cytosol)
   Genes: Streptococcus_criceti_MAG_01__testmultiplegenomes.RAST.CDS.610

3. gamma L glutamyl L cysteine glycine ligase ADP forming (R_rxn00351), EC 6.3.2.3
   ATP + Glycine + Gamma-L-Glutamyl-L-cysteine → H+ + ADP + Phosphate + Reduced glutathione  (cytosol)
   Genes: Streptococcus_criceti_MAG_01__testmultiplegenomes.RAST.CDS.610

4. glutathione NADP plus oxidoreductase (R_rxn00086), EC 1.6.4.2, 1.8.1.7
   NADP+ + 2 Reduced glutathione ⇌ H+ + NADPH + Oxidized glutathione  (cytosol)
   Genes: Streptococcus_criceti_MAG_01__testmultiplegenomes.RAST.CDS.1725

5. glutathione hydrogen peroxide oxidoreductase (R_rxn00205), EC 1.11.1.9
   Hydrogen peroxide + 2 Reduced glutathione → 2 H2O + Oxidized glutathione  (cytosol)
   Genes: Streptococcus_criceti_MAG_01__testmultiplegenomes.RAST.CDS.154

Genes: Streptococcus_criceti_MAG_01__testmultiplegenomes.RAST.CDS.1725, Streptococcus_criceti_MAG_01__testmultiplegenomes.RAST.CDS.154, Streptococcus_criceti_MAG_01__testmultiplegenomes.RAST.CDS.610, Streptococcus_criceti_MAG_01__testmultiplegenomes.RAST.CDS.1963, Streptococcus_criceti_MAG_01__testmultiplegenomes.RAST.CDS.1701